Reactions with no subsystem in Bacteroidales bacterium UBA3300 (part 1 of 2)
Subsystem of 1950481.0 (lanl/friendlyNets), a genome-scale metabolic model of Bacteroidales bacterium UBA3300. It holds 208 reactions and 145 genes.

1. FACOAL160(ISO), EC 6.2.1.3
   fa6 + ATP + CoA => AMP + fa6coa + PPi  (cytosol)
   Genes: MDA3822228.1 or MDA3822925.1 or MDA3821412.1

2. isohexadecanoyl-1-acylglycerol-3-phosphate O-acyltransferase, EC 2.3.1.51
   1-isohexadecanoyl-sn-glycerol 3-phosphate + fa6coa => CoA + H+ + 1,2-diisohexadecanoyl-sn-glycerol 3-phosphate  (cytosol)
   Genes: MDA3823387.1

3. DNA replication
   => DNA replication  (cytosol)
   Genes: (MDA3823328.1 and (MDA3823281.1 or MDA3822759.1) and MDA3823924.1 and (MDA3821937.1 or MDA3822659.1) and (MDA3823050.1 or MDA3821280.1 or MDA3823723.1) and MDA3823414.1 and MDA3821936.1 and MDA3822564.1) or MDA3824259.1 or MDA3823433.1

4. biomass
   0.00280616 Heme + 0.00280616 Siroheme + 0.00280616 Spermidine + 0.0311453 phosphatidylethanolamine dioctadecanoyl + 0.0311453 Phosphatidylglycerol dioctadecanoyl + 0.00280616 Mn2+ + 0.00280616 Co2+ + 0.00280616 Cu2+ + 0.0250106 core oligosaccharide lipid A + 0.00280616 Ca2+ + 0.0311453 Stearoylcardiolipin (B. subtilis) + 0.00280616 Calomide + 0.00280616 Tetrahydrofolate + 0.00280616 Ubiquinone-8 + 0.00280616 Fe2+ + 0.0250106 Peptidoglycan polymer (n subunits) + 0.00280616 Menaquinone 8 + 0.00280616 Riboflavin + 0.00280616 NAD + 40.1102 ATP + 0.219088 L-Glutamate + 0.0908319 UTP + 0.00280616 FMN + 0.00280616 CoA + 0.00280616 Sulfate + 0.427934 L-Alanine + DNA replication + 0.00280616 Zn2+ + 0.211073 L-Threonine + 0.00280616 10-Formyltetrahydrofolate + 0.00280616 Pyridoxal phosphate + 0.00280616 BIOT + 0.00280616 ACP + 0.246697 L-Arginine + 0.00280616 S-Adenosyl-L-methionine + 0.0157642 TTP + Protein biosynthesis + 0.135407 GTP + 0.375389 L-Leucine + 0.00280616 GSH + 0.200831 L-Aspartate + 0.184355 L-Proline + 0.0841036 CTP + 0.00280616 2-Demethylmenaquinone 8 + 0.241799 L-Isoleucine + 0.219088 L-Glutamine + 0.00280616 NADP + 0.00280616 5-Methyltetrahydrofolate + 0.50987 Glycine + 0.154519 L-Phenylalanine + RNA transcription + 0.00280616 Putrescine + 0.0162769 dCTP + 0.200831 L-Asparagine + 0.127801 L-Methionine + 0.00280616 UDP-N-acetylglucosamine + 0.0157642 dATP + 0.00280616 Cl- + 0.352233 L-Valine + 0.0250106 Bactoprenyl diphosphate + 0.120677 L-Tyrosine + 0.0472019 L-Tryptophan + 0.0162769 dGTP + 0.00280616 fe3 + 0.0761465 L-Cysteine + 0.00280616 TPP + 0.0792636 L-Histidine + 35.5403 H2O + 0.00280616 FAD + 0.179456 L-Serine + 0.00280616 K+ + 0.285438 L-Lysine + 0.00280616 Mg => Biomass + 0.00280616 Dimethylbenzimidazole + 0.00280616 apo-ACP + 40 ADP + 40 H+ + 0.4846 PPi + 39.9972 Phosphate + 0.0250106 Peptidoglycan polymer (n-1 subunits) + 0.00280616 Cobinamide  (cytosol)

5. Peptidoglycan subunit synthesis
   Peptidoglycan polymer (n-1 subunits) + Undecaprenyl-diphospho-N-acetylmuramoyl--N-acetylglucosamine-L-ala-D-glu-meso-2-6-diaminopimeloyl-D-ala-D-ala <=> Peptidoglycan polymer (n subunits) + Bactoprenyl diphosphate  (cytosol)
   Genes: MDA3821344.1 or MDA3822532.1

6. O16 antigen polymerase (periplasm)
   (O16 antigen)x2 undecaprenyl diphosphate + O16 antigen undecaprenyl diphosphate <=> Bactoprenyl diphosphate + (O16 antigen)x3 undecaprenyl diphosphate  (cytosol)
   Genes: MDA3823304.1

7. O16 antigen polymerase (periplasm)
   2 O16 antigen undecaprenyl diphosphate <=> Bactoprenyl diphosphate + (O16 antigen)x2 undecaprenyl diphosphate  (cytosol)
   Genes: MDA3823304.1

8. isohexadecanoyl-CDPdiacylglycerol-serine O-phosphatidyltransferase, EC 2.7.8.8
   CDP-1,2-diisohexadecanoylglycerol + L-Serine => Diisohexadecanoylphosphatidylserine + CMP + 2 H+  (cytosol)
   Genes: MDA3822928.1

9. aminopeptidase, EC 3.4.13.18
   gly-asp-L + H2O <=> Glycine + L-Aspartate  (cytosol)
   Genes: MDA3822746.1 or MDA3822632.1 or MDA3822198.1 or MDA3822198.1

10. Gly-Phe aminopeptidase, EC 3.4.11.2
   Gly-Phe + H2O <=> L-Phenylalanine + Glycine  (cytosol)
   Genes: MDA3822746.1 or MDA3822632.1 or MDA3822198.1 or MDA3822198.1

11. aminopeptidase, EC 3.4.13.18
   H2O + L-alanylglycine <=> L-Alanine + Glycine  (cytosol)
   Genes: MDA3822746.1 or MDA3822632.1 or MDA3822198.1 or MDA3822198.1

12. Gly-Try aminopeptidase, EC 3.4.11.2
   Gly-Tyr + H2O <=> L-Tyrosine + Glycine  (cytosol)
   Genes: MDA3822746.1 or MDA3822632.1 or MDA3822198.1 or MDA3822198.1

13. aminopeptidase, EC 3.4.13.18
   Gly-Gln + H2O <=> Glycine + L-Glutamine  (cytosol)
   Genes: MDA3822746.1 or MDA3822632.1 or MDA3822198.1 or MDA3822198.1

14. Gly-Cys aminopeptidase, EC 3.4.11.2
   Gly-Cys + H2O <=> Glycine + L-Cysteine  (cytosol)
   Genes: MDA3822746.1 or MDA3822632.1 or MDA3822198.1 or MDA3822198.1

15. methionyl aminopeptidase
   gly-glu-L + H2O <=> L-Glutamate + Glycine  (cytosol)
   Genes: MDA3822746.1 or MDA3822632.1 or MDA3822198.1 or MDA3822198.1

16. methionyl aminopeptidase
   H2O + ala-L-glu-L <=> L-Glutamate + L-Alanine  (cytosol)
   Genes: MDA3822746.1 or MDA3822632.1 or MDA3822198.1 or MDA3822198.1

17. gamma-glutamyltranspeptidase family protein, EC 2.3.2.2
   L-Glutamate + H+ + L-3-Cyanoalanine => gamma-Glutamyl-3-aminopropiononitrile + H2O + CO2  (cytosol)
   Genes: MDA3821278.1

18. methionyl aminopeptidase
   H2O + ala-L-Thr-L <=> L-Threonine + L-Alanine  (cytosol)
   Genes: MDA3822746.1 or MDA3822632.1 or MDA3822198.1 or MDA3822198.1

19. aminopeptidase, EC 3.4.13.18
   Ala-Gln + H2O <=> L-Alanine + L-Glutamine  (cytosol)
   Genes: MDA3822746.1 or MDA3822632.1 or MDA3822198.1 or MDA3822198.1

20. aminopeptidase, EC 3.4.13.18
   H2O + ala-L-asp-L <=> L-Alanine + L-Aspartate  (cytosol)
   Genes: MDA3822746.1 or MDA3822632.1 or MDA3822198.1 or MDA3822198.1

21. aminopeptidase, EC 3.4.13.18
   Ala-His + H2O <=> L-Alanine + L-Histidine  (cytosol)
   Genes: MDA3822746.1 or MDA3822632.1 or MDA3822198.1 or MDA3822198.1

22. methionyl aminopeptidase
   met-L-ala-L + H2O + H+ <=> L-Alanine + L-Methionine  (cytosol)
   Genes: MDA3822746.1 or MDA3822632.1 or MDA3822198.1 or MDA3822198.1

23. UDP-N-acetylmuramate-alanine ligase
   ATP + L-Alanine + UDP-MurNAc => H2O + ADP + Phosphate + UDP-N-acetylmuramoyl-L-alanine  (cytosol)

24. L-methionine:thioredoxin-disulfide S-oxidoreductase [L-methionine (R)-S-oxide-forming], EC 1.8.4.14
   H2O + L-Methionine + trdox <=> L-Methionine (R)-S-oxide + trdrd  (cytosol)
   Genes: MDA3823161.1

25. O3-acetyl-L-serine:thiosulfate 2-amino-2-carboxyethyltransferase (reducing, L-cysteine-forming), EC 2.5.1.47, 2.5.1.49
   H2S2O3 + trdrd + O-Acetyl-L-serine => Sulfite + L-Cysteine + trdox + Acetate + H+  (cytosol)
   Genes: MDA3822926.1

26. citrate oxaloacetate-lyase (forming acetate from the pro-S carboxymethyl group of citrate), EC 4.1.3.6
   Citrate <=> Acetate + Oxaloacetate  (cytosol)
   Genes: MDA3822834.1 or MDA3822834.1 or MDA3822835.1

27. peptide-methionine:thioredoxin-disulfide S-oxidoreductase, EC 1.8.4.12
   Peptide-L-methionine + H2O + trdox <=> Peptide-L-methionine (R)-S-oxide + trdrd  (cytosol)
   Genes: MDA3821303.1

28. hydrogen peroxide reductase (thioredoxin), EC 1.11.1.-
   H2O2 + trdrd => 2 H2O + trdox  (cytosol)
   Genes: MDA3822811.1

29. aminopeptidase, EC 3.4.13.18
   H2O + Gly-Met <=> Glycine + L-Methionine  (cytosol)
   Genes: MDA3822746.1 or MDA3822632.1 or MDA3822198.1 or MDA3822198.1

30. Gly-Leu aminopeptidase, EC 3.4.11.2
   Gly-Leu + H2O <=> Glycine + L-Leucine  (cytosol)
   Genes: MDA3822746.1 or MDA3822632.1 or MDA3822198.1 or MDA3822198.1

31. methionyl aminopeptidase
   H2O + gly-asn-L <=> Glycine + L-Asparagine  (cytosol)
   Genes: MDA3822746.1 or MDA3822632.1 or MDA3822198.1 or MDA3822198.1

32. Sulfate adenyltransferase
   GTP + Sulfate + H2O + ATP => GDP + APS + Phosphate + PPi + H+  (cytosol)
   Genes: MDA3821987.1 and MDA3821986.1

33. O-Succinylbenzoyl-CoA 1,4-dihydroxy-2-naphthoate-lyase, EC 4.1.3.36
   Succinylbenzoyl-CoA => CoA + 1-4-Dihydroxy-2-naphthoate  (cytosol)
   Genes: MDA3821460.1

34. Lysophospholipase L1 (2-acylglycerophosphoethanolamine, n-C16:1) (periplasm), EC 3.1.1.5
   1-Acyl-sn-glycero-3-phosphoethanolamine hexadec-9-enoyl + H2O <=> Glycerophosphoethanolamine + hexadecenoate + H+  (cytosol)
   Genes: MDA3824025.1 or MDA3822438.1

35. Lysophospholipase L2 (2-acylglycerophosphoethanolamine, n-C12:0), EC 3.1.1.5
   2-Acyl-sn-glycero-3-phosphoethanolamine dodecanoyl + H2O <=> H+ + Glycerophosphoethanolamine + ddca  (cytosol)
   Genes: MDA3824025.1 or MDA3822438.1

36. Lysophospholipase L1 (2-acylglycerophosphoethanolamine, n-C18:1) (periplasm), EC 3.1.1.5
   L-2-Lysophosphatidylethanolamine + H2O <=> H+ + Glycerophosphoethanolamine + octadecenoate  (cytosol)
   Genes: MDA3824025.1 or MDA3822438.1

37. Lysophospholipase L2 (2-acylglycerophosphoethanolamine, n-C16:0), EC 3.1.1.5
   2-Acyl-sn-glycero-3-phosphoethanolamine (n-C16:0) + H2O <=> Palmitate + H+ + Glycerophosphoethanolamine  (cytosol)
   Genes: MDA3824025.1 or MDA3822438.1

38. Lysophospholipase L1 (2-acylglycerophosphotidate, n-C16:0) (periplasm), EC 3.1.1.5
   1-hexadecanoyl-sn-glycerol 3-phosphate + H2O <=> 2 H+ + Glycerol-3-phosphate + Palmitate  (cytosol)
   Genes: MDA3824025.1 or MDA3822438.1

39. Lysophospholipase L2 (2-acylglycerophosphotidate, n-C12:0), EC 3.1.1.5
   2-dodecanoyl-sn-glycerol 3-phosphate + H2O <=> ddca + 2 H+ + Glycerol-3-phosphate  (cytosol)
   Genes: MDA3824025.1 or MDA3822438.1

40. Lysophospholipase L1 (2-acylglycerophosphotidate, n-C12:0) (periplasm), EC 3.1.1.5
   1-dodecanoyl-sn-glycerol 3-phosphate + H2O <=> H+ + Glycerol-3-phosphate + ddca  (cytosol)
   Genes: MDA3824025.1 or MDA3822438.1

41. Lysophospholipase L2 (2-acylglycerophosphotidate, n-C18:1), EC 3.1.1.5
   2-octadec-11-enoyl-sn-glycerol 3-phosphate + H2O <=> octadecenoate + 2 H+ + Glycerol-3-phosphate  (cytosol)
   Genes: MDA3824025.1 or MDA3822438.1

42. Lysophospholipase L1 (2-acylglycerophosphotidate, n-C18:1) (periplasm), EC 3.1.1.5
   1-octadec-11-enoyl-sn-glycerol 3-phosphate + H2O <=> 2 H+ + Glycerol-3-phosphate + octadecenoate  (cytosol)
   Genes: MDA3824025.1 or MDA3822438.1

43. Lysophospholipase L2 (2-acylglycerophosphotidate, n-C18:0), EC 3.1.1.5
   2-octadecanoyl-sn-glycerol 3-phosphate + H2O <=> ocdca + 2 H+ + Glycerol-3-phosphate  (cytosol)
   Genes: MDA3824025.1 or MDA3822438.1

44. Lysophospholipase L1 (2-acylglycerophosphotidate, n-C18:0) (periplasm), EC 3.1.1.5
   H2O + 1-octadecanoyl-sn-glycerol 3-phosphate <=> H+ + Glycerol-3-phosphate + ocdca  (cytosol)
   Genes: MDA3824025.1 or MDA3822438.1

45. Lysophospholipase L2 (2-acylglycerophosphotidate, n-C16:1), EC 3.1.1.5
   2-hexadec-9-enoyl-sn-glycerol 3-phosphate + H2O <=> 2 H+ + Glycerol-3-phosphate + hexadecenoate  (cytosol)
   Genes: MDA3824025.1 or MDA3822438.1

46. glycerol-3-phosphate dehydrogenase (menaquinone-8), EC 1.1.99.5
   Glycerol-3-phosphate + Menaquinone 8 => Glycerone-phosphate + Menaquinol 8  (cytosol)
   Genes: MDA3821219.1

47. Glycerone phosphate phosphohydrolase (alkaline optimum), EC 3.1.3.1, 3.1.3.2
   H2O + Glycerone-phosphate => Glycerone + Phosphate  (cytosol)
   Genes: MDA3821247.1 or MDA3823014.1

48. Lysophospholipase L2 (2-acylglycerophosphotidate, n-C16:0), EC 3.1.1.5
   2-hexadecanoyl-sn-glycerol 3-phosphate + H2O <=> 2 H+ + Glycerol-3-phosphate + Palmitate  (cytosol)
   Genes: MDA3824025.1 or MDA3822438.1

49. Lysophospholipase L2 (2-acylglycerophosphotidate, n-C14:0), EC 3.1.1.5
   2-tetradecanoyl-sn-glycerol 3-phosphate + H2O <=> 2 H+ + Glycerol-3-phosphate + Myristic acid  (cytosol)
   Genes: MDA3824025.1 or MDA3822438.1

50. Lysophospholipase L1 (2-acylglycerophosphotidate, n-C16:1) (periplasm), EC 3.1.1.5
   H2O + 1-hexadec-9-enoyl-sn-glycerol 3-phosphate <=> 2 H+ + Glycerol-3-phosphate + hexadecenoate  (cytosol)
   Genes: MDA3824025.1 or MDA3822438.1

51. Lysophospholipase L1 (2-acylglycerophosphotidate, n-C14:0) (periplasm), EC 3.1.1.5
   H2O + 1-tetradecanoyl-sn-glycerol 3-phosphate <=> H+ + Glycerol-3-phosphate + Myristic acid  (cytosol)
   Genes: MDA3824025.1 or MDA3822438.1

52. Lysophospholipase L2 (2-acylglycerophosphoethanolamine, n-C14:0), EC 3.1.1.5
   2-Acyl-sn-glycero-3-phosphoethanolamine tetradecanoyl + H2O <=> Myristic acid + H+ + Glycerophosphoethanolamine  (cytosol)
   Genes: MDA3824025.1 or MDA3822438.1

53. Lysophospholipase L2 (2-acylglycerophosphoethanolamine, n-C18:1), EC 3.1.1.5
   2-Acyl-sn-glycero-3-phosphoethanolamine octadec-11-enoyl + H2O <=> H+ + Glycerophosphoethanolamine + octadecenoate  (cytosol)
   Genes: MDA3824025.1 or MDA3822438.1

54. Lysophospholipase L2 (2-acylglycerophosphoethanolamine, n-C18:0), EC 3.1.1.5
   2-Acyl-sn-glycero-3-phosphoethanolamine (n-C18:0) + H2O <=> H+ + Glycerophosphoethanolamine + ocdca  (cytosol)
   Genes: MDA3824025.1 or MDA3822438.1

55. Lysophospholipase L1 (2-acylglycerophosphoethanolamine, n-C14:0) (periplasm), EC 3.1.1.5
   1-Acyl-sn-glycero-3-phosphoethanolamine tetradecanoyl + H2O <=> H+ + Glycerophosphoethanolamine + Myristic acid  (cytosol)
   Genes: MDA3824025.1 or MDA3822438.1

56. Lysophospholipase L1 (2-acylglycerophosphoethanolamine, n-C12:0) (periplasm), EC 3.1.1.5
   1-Acyl-sn-glycero-3-phosphoethanolamine dodecanoyl + H2O <=> H+ + Glycerophosphoethanolamine + ddca  (cytosol)
   Genes: MDA3824025.1 or MDA3822438.1

57. Lysophospholipase L1 (2-acylglycerophosphoethanolamine, n-C16:0) (periplasm), EC 3.1.1.5
   1-Acyl-sn-glycero-3-phosphoethanolamine hexadecanoyl + H2O <=> H+ + Palmitate + Glycerophosphoethanolamine  (cytosol)
   Genes: MDA3824025.1 or MDA3822438.1

58. Lysophospholipase L1 (2-acylglycerophosphoglycerol, n-C16:0) (periplasm), EC 3.1.1.5
   1-Acyl-sn-glycero-3-phosphoglycerol hexadecanoyl + H2O <=> H+ + Palmitate + Glycerophosphoglycerol  (cytosol)
   Genes: MDA3824025.1 or MDA3822438.1

59. Lysophospholipase L2 (2-acylglycerophosphoglycerol, n-C16:0), EC 3.1.1.5
   2-Acyl-sn-glycero-3-phosphoglycerol hexadecanoyl + H2O <=> H+ + Palmitate + Glycerophosphoglycerol  (cytosol)
   Genes: MDA3824025.1 or MDA3822438.1

60. Lysophospholipase L1 (2-acylglycerophosphoglycerol, n-C16:1) (periplasm), EC 3.1.1.5
   1-Acyl-sn-glycero-3-phosphoglycerol hexadec-9-enoyl + H2O <=> Glycerophosphoglycerol + H+ + hexadecenoate  (cytosol)
   Genes: MDA3824025.1 or MDA3822438.1

61. Lysophospholipase L2 (2-acylglycerophosphoglycerol, n-C12:0), EC 3.1.1.5
   2-Acyl-sn-glycero-3-phosphoglycerol dodecanoyl + H2O <=> H+ + ddca + Glycerophosphoglycerol  (cytosol)
   Genes: MDA3824025.1 or MDA3822438.1

62. Lysophospholipase L1 (2-acylglycerophosphoglycerol, n-C12:0) (periplasm), EC 3.1.1.5
   1-Acyl-sn-glycero-3-phosphoglycerol dodecanoyl + H2O <=> H+ + ddca + Glycerophosphoglycerol  (cytosol)
   Genes: MDA3824025.1 or MDA3822438.1

63. Lysophospholipase L1 (2-acylglycerophosphoglycerol, n-C18:0) (periplasm), EC 3.1.1.5
   1-Acyl-sn-glycero-3-phosphoglycerol octadecanoyl + H2O <=> H+ + ocdca + Glycerophosphoglycerol  (cytosol)
   Genes: MDA3824025.1 or MDA3822438.1

64. Lysophospholipase L2 (2-acylglycerophosphoglycerol, n-C18:0), EC 3.1.1.5
   2-Acyl-sn-glycero-3-phosphoglycerol octadecanoyl + H2O <=> H+ + ocdca + Glycerophosphoglycerol  (cytosol)
   Genes: MDA3824025.1 or MDA3822438.1

65. Lysophospholipase L1 (2-acylglycerophosphoglycerol, n-C14:1) (periplasm), EC 3.1.1.5
   1-Acyl-sn-glycero-3-phosphoglycerol tetradec-7-enoyl + H2O <=> H+ + Glycerophosphoglycerol + tetradecenoate  (cytosol)
   Genes: MDA3824025.1 or MDA3822438.1

66. Lysophospholipase L2 (2-acylglycerophosphoglycerol, n-C14:0), EC 3.1.1.5
   2-Acyl-sn-glycero-3-phosphoglycerol tetradecanoyl + H2O <=> H+ + Glycerophosphoglycerol + Myristic acid  (cytosol)
   Genes: MDA3824025.1 or MDA3822438.1

67. Lysophospholipase L2 (2-acylglycerophosphoglycerol, n-C18:1), EC 3.1.1.5
   2-Acyl-sn-glycero-3-phosphoglycerol octadec-11-enoyl + H2O <=> H+ + Glycerophosphoglycerol + octadecenoate  (cytosol)
   Genes: MDA3824025.1 or MDA3822438.1

68. Lysophospholipase L1 (2-acylglycerophosphoglycerol, n-C14:0) (periplasm), EC 3.1.1.5
   1-Acyl-sn-glycero-3-phosphoglycerol tetradecanoyl + H2O <=> H+ + Glycerophosphoglycerol + Myristic acid  (cytosol)
   Genes: MDA3824025.1 or MDA3822438.1

69. Lysophospholipase L1 (2-acylglycerophosphoglycerol, n-C18:1) (periplasm), EC 3.1.1.5
   1-Acyl-sn-glycero-3-phosphoglycerol octadec-11-enoyl + H2O <=> H+ + Glycerophosphoglycerol + octadecenoate  (cytosol)
   Genes: MDA3824025.1 or MDA3822438.1

70. Lysophospholipase L2 (2-acylglycerophosphoglycerol, n-C16:1), EC 3.1.1.5
   2-Acyl-sn-glycero-3-phosphoglycerol hexadec-9-enoyl + H2O <=> H+ + Glycerophosphoglycerol + hexadecenoate  (cytosol)
   Genes: MDA3824025.1 or MDA3822438.1

71. fatty-acid--CoA ligase (hexadecenoate), peroxisomal
   ATP + CoA + hexadecenoate => Hexadecenoyl-CoA + PPi + AMP  (cytosol)
   Genes: MDA3822228.1 or MDA3822925.1 or MDA3821412.1

72. Lysophospholipase L2 (2-acylglycerophosphoethanolamine, n-C16:1), EC 3.1.1.5
   2-Acyl-sn-glycero-3-phosphoethanolamine hexadec-9-enoyl + H2O <=> H+ + Glycerophosphoethanolamine + hexadecenoate  (cytosol)
   Genes: MDA3824025.1 or MDA3822438.1

73. Lysophospholipase L1 (2-acylglycerophosphoethanolamine, n-C14:1) (periplasm), EC 3.1.1.5
   1-Acyl-sn-glycero-3-phosphoethanolamine tetradec-7-enoyl + H2O <=> H+ + Glycerophosphoethanolamine + tetradecenoate  (cytosol)
   Genes: MDA3824025.1 or MDA3822438.1

74. fatty-acid--CoA ligase (octadecenoate)
   ATP + CoA + octadecenoate => Octadecenoyl-CoA + PPi + AMP  (cytosol)
   Genes: MDA3822228.1 or MDA3822925.1 or MDA3821412.1

75. Lactose galactohydrolase, EC 3.2.1.108, 3.2.1.23
   LACT + H2O <=> Galactose + D-Glucose  (cytosol)
   Genes: MDA3823701.1 or MDA3822768.1 or MDA3823033.1 or MDA3822141.1 or MDA3821233.1 or MDA3822884.1 or MDA3821268.1 or MDA3821312.1 or MDA3824072.1 or MDA3821142.1 or MDA3824111.1 or MDA3824063.1 or MDA3821190.1 or MDA3821489.1

76. Maltodextrin glucosidase (maltopentaose)
   Maltopentaose + H2O <=> Maltotetraose + D-Glucose  (cytosol)
   Genes: MDA3824023.1 or MDA3822001.1

77. Maltodextrin glucosidase (maltohexaose)
   H2O + Maltohexaose <=> D-Glucose + Maltopentaose  (cytosol)
   Genes: MDA3824023.1 or MDA3822001.1

78. Amylomaltase (maltohexaose), EC 2.4.1.25
   Maltose + Maltohexaose <=> Maltoheptaose + D-Glucose  (cytosol)
   Genes: MDA3824108.1

79. Maltodextrin phosphorylase (maltopentaose)
   Phosphate + Maltopentaose <=> Glucose-1-phosphate + Maltotetraose  (cytosol)
   Genes: MDA3824313.1 or MDA3822625.1 or MDA3823230.1

80. 1,4-alpha-glucan-branching enzyme
   Glycogen + Phosphate <=> glycogen(n-1) + Glucose-1-phosphate  (cytosol)
   Genes: MDA3824313.1 or MDA3822625.1 or MDA3823230.1

81. Maltodextrin phosphorylase (maltohexaose)
   Phosphate + Maltohexaose <=> Glucose-1-phosphate + Maltopentaose  (cytosol)
   Genes: MDA3824313.1 or MDA3822625.1 or MDA3823230.1

82. isotetradecanoyl-CDPdiacylglycerol-serine O-phosphatidyltransferase, EC 2.7.8.8
   CDP-1,2-diisotetradecanoylglycerol + L-Serine => Diisotetradecanoylphosphatidylserine + CMP + 2 H+  (cytosol)
   Genes: MDA3822928.1

83. diacylglycerol kinase (n-C14:1), EC 2.7.1.107
   1,2-Diacyl-sn-glycerol ditetradec-7-enoyl + ATP => 1,2-ditetradec-7-enoyl-sn-glycerol 3-phosphate + ADP  (cytosol)
   Genes: MDA3823043.1

84. anteisoheptadecanoyl-Diacylglycerol kinase, EC 2.7.1.107
   1,2-Dianteisoheptadecanoyl-sn-glycerol + ATP <=> 1,2-dianteisoheptadecanoyl-sn-glycerol 3-phosphate + ADP  (cytosol)
   Genes: MDA3823043.1

85. 5-methyl-3-hydroxy-hexanoyl-ACP hydro-lyase, EC 4.2.1.0
   5-methyl-3-hydroxy-hexanoyl-ACP <=> 5-methyl-trans-hex-2-enoyl-ACP + H2O  (cytosol)
   Genes: MDA3822730.1 or MDA3821339.1

86. Phosphatidylserine syntase (n-C14:0), EC 2.7.8.8
   CDP-1,2-ditetradecanoylglycerol + L-Serine => phosphatidylserine ditetradecanoyl + CMP + 2 H+  (cytosol)
   Genes: MDA3822928.1

87. Phosphatidylserine syntase (n-C16:1), EC 2.7.8.8
   CDP-1,2-dihexadec-9-enoylglycerol + L-Serine => phosphatidylserine dihexadec-9-enoyl + CMP + 2 H+  (cytosol)
   Genes: MDA3822928.1

88. NADH dehydrogenase (menaquinone-8 & 0 protons), EC 1.6.5.3
   Menaquinone 8 + NADH + H+ => Menaquinol 8 + NAD  (cytosol)
   Genes: MDA3823234.1

89. 7-methyl-3-hydroxy-octanoyl-ACP hydro-lyase, EC 4.2.1.0
   7-methyl-3-hydroxy-octanoyl-ACP <=> 7-methyl-trans-oct-2-enoyl-ACP + H2O  (cytosol)
   Genes: MDA3822730.1 or MDA3821339.1

90. dihydroorotic acid (menaquinone-8), EC 1.3.3.1
   S-Dihydroorotate + Menaquinone 8 => Orotate + Menaquinol 8  (cytosol)
   Genes: MDA3823057.1

91. anteisopentadecanoyl-CDPdiacylglycerol-serine O-phosphatidyltransferase, EC 2.7.8.8
   CDP-1,2-dianteisopentadecanoylglycerol + L-Serine => Dianteisopentadecanoylphosphatidylserine + CMP + 2 H+  (cytosol)
   Genes: MDA3822928.1

92. NAD kinase (dTTP), EC 2.7.1.23
   TTP + NAD => dTDP + NADP + H+  (cytosol)
   Genes: MDA3822963.1

93. methionyl aminopeptidase
   gly-pro-L + H2O => L-Proline + Glycine  (cytosol)
   Genes: MDA3822746.1 or MDA3822632.1 or MDA3822198.1 or MDA3822198.1

94. FACOAL150(anteiso), EC 6.2.1.3
   fa4 + ATP + CoA => fa4coa + PPi + AMP  (cytosol)
   Genes: MDA3822228.1 or MDA3822925.1 or MDA3821412.1

95. anteisopentadecanoyl-1-acylglycerol-3-phosphate O-acyltransferase, EC 2.3.1.51
   1-anteisopentadecanoyl-sn-glycerol 3-phosphate + fa4coa => CoA + H+ + 1,2-dianteisopentadecanoyl-sn-glycerol 3-phosphate  (cytosol)
   Genes: MDA3823387.1

96. anteisopentadecanoyl-Diacylglycerol kinase, EC 2.7.1.107
   1,2-Dianteisopentadecanoyl-sn-glycerol + ATP <=> 1,2-dianteisopentadecanoyl-sn-glycerol 3-phosphate + ADP  (cytosol)
   Genes: MDA3823043.1

97. lactate oxidation, EC 1.1.2.3
   L-Lactate + Ubiquinone-8 => Pyruvate + Ubiquinol-8  (cytosol)
   Genes: MDA3822719.1

98. UTP:pyruvate 2-O-phosphotransferase, EC 2.7.1.40
   UTP + Pyruvate => UDP + Phosphoenolpyruvate + H+  (cytosol)
   Genes: MDA3821695.1

99. pyruvate ferredoxin oxidoreductase, EC 1.2.7.1
   Reducedferredoxin + CO2 + Acetyl-CoA + H+ <=> Oxidizedferredoxin + CoA + Pyruvate  (cytosol)
   Genes: MDA3822325.1 or MDA3823069.1 or MDA3823257.1 or MDA3822326.1 or MDA3822328.1